Andres (Talon-Jost/SynCom): ethylene glycol biosynthesis (engineered)
Organism: an organism or community that the file does not name
5 reactions and 3 genes.

1. Ethanol:NADP+ oxidoreductase, EC 1.1.1.2
   NADP + Ethanol ⇌ H+ + NADPH + Acetaldehyde  (cytosol)
   Genes: gnl_DSMZ_unitig_0_quiver_consensus_1986969_1985962

2. Glycerol:NADP+ oxidoreductase, EC 1.1.1.2
   NADP + Glycerol ⇌ H+ + NADPH + D-Glyceraldehyde  (cytosol)
   Genes: gnl_DSMZ_unitig_0_quiver_consensus_1986969_1985962 or gnl_DSMZ_unitig_0_quiver_consensus_3168040_3167264

3. D-Xylonate hydro-lyase, EC 4.2.1.82
   D-Xylonate → H2O + 2-Dehydro-3-deoxy-D-xylonate  (cytosol)
   Genes: gnl_DSMZ_unitig_0_quiver_consensus_6640041_6641873

4. indole-3-ethanol:NADP+ oxidoreductase, EC 1.1.1.2
   NADP + Tryptophol ⇌ H+ + NADPH + Indoleacetaldehyde  (cytosol)
   Genes: gnl_DSMZ_unitig_0_quiver_consensus_1986969_1985962

5. 6-Hydroxyhexanoate:NADP+ oxidoreductase, EC 1.1.1.2
   NADP + 6-Hydroxyhexanoate ⇌ H+ + NADPH + 6-Oxohexanoate  (cytosol)
   Genes: gnl_DSMZ_unitig_0_quiver_consensus_1986969_1985962